Tropane, piperidine and pyridine alkaloid biosynthesis in Lactobacillus plantarum (strain ST-III)
Subsystem of Path2Models BMID000000141441, a genome-scale metabolic model of Lactobacillus plantarum (strain ST-III). It holds 2 reactions and 1 gene.
The model assigns no subsystems; reactions are grouped by the KEGG pathway of their KEGG reaction, so a group may be only a fragment of its pathway. Arrows are two-way because the pipeline did not curate directions.

1. L-Phenylalanine:2-oxoglutarate aminotransferase, EC 2.6.1.1, 2.6.1.24, 2.6.1.42, 2.6.1.5, 2.6.1.57, 2.6.1.58, 2.6.1.60, 2.6.1.7, 2.6.1.9
   2-oxoglutarate + L-phenylalanine ⇌ keto-phenylpyruvate + L-glutamate  (intracellular)
   Genes: LPST_C2102

2. L-phenylalanine:pyruvate aminotransferase, EC 2.6.1.58
   pyruvate + L-phenylalanine ⇌ keto-phenylpyruvate + L-alanine zwitterion  (intracellular)
   Genes: LPST_C2102